AGORA2 Haemophilus sputorum CCUG 13788: Fructose and mannose metabolism
Organism: Haemophilus sputorum CCUG 13788
11 reactions and 8 genes.
Reactions are grouped by the subsystem they have in other AGORA2 strains.

1. L-fucose isomerase, EC 5.3.1.25
   L-fucose <-> L-fuculose  (cytoplasm)
   Genes: g.23371.CDS.596

2. L-fuculokinase, EC 2.7.1.51
   ATP + L-fuculose -> ADP + L-Fuculose 1-phosphate + H+  (cytoplasm)
   Genes: g.23371.CDS.719

3. L-fuculose 1-phosphate aldolase, EC 4.1.2.17
   L-Fuculose 1-phosphate <-> Dihydroxyacetone phosphate + (S)-lactaldehyde  (cytoplasm)
   Genes: g.23371.CDS.40

4. D-Fructose 1-Phosphate D-Glyceraldehyde-3-Phosphate-Lyase, EC 4.1.2.13
   D-Fructose 1-phosphate <-> Dihydroxyacetone phosphate + D-Glyceraldehyde  (cytoplasm)
   Genes: g.23371.CDS.1210

5. Fucokinase, EC 2.7.1.52
   ATP + L-fucose -> ADP + L-Fucose 1-phosphate + H+  (cytoplasm)
   Genes: g.23371.CDS.1312

6. Hexokinase (D-Mannose:ATP), EC 2.7.1.1, 2.7.1.7
   ATP + D-Mannose -> ADP + H+ + D-Mannose 6-phosphate  (cytoplasm)

7. Mannose-6-Phosphate Isomerase, EC 5.3.1.8
   D-Mannose 6-phosphate <-> D-Fructose 6-phosphate  (cytoplasm)

8. rhamnulokinase, EC 2.7.1.5
   ATP + L-Rhamnulose -> ADP + H+ + L-Rhamnulose 1-phosphate  (cytoplasm)
   Genes: g.23371.CDS.864

9. xylose isomerase, EC 5.3.1.5
   D-glucose <-> D-Fructose  (cytoplasm)
   Genes: g.23371.CDS.1062

10. Hexokinase (D-Fructose:ATP), EC 2.7.1.1, 2.7.1.4
   ATP + D-Fructose -> ADP + D-Fructose 6-phosphate + H+  (cytoplasm)

11. Ketohexokinase, EC 2.7.1.3
   ATP + D-Fructose -> ADP + D-Fructose 1-phosphate + H+  (cytoplasm)
   Genes: g.23371.CDS.894

Genes: g.23371.CDS.1210, g.23371.CDS.596, g.23371.CDS.719, g.23371.CDS.40, g.23371.CDS.1312, g.23371.CDS.894, g.23371.CDS.864, g.23371.CDS.1062